A KEGG organism pathway
Organism: Planctopirus ephydatiae (Prokaryotes > Bacteria > Planctomycetota > Planctopirus) (part 1 of 2)
Derived from the reference map by orthology, which does not show that the pathway is active here.

## Reaction sequence 1
1. Pyruvate <=> (S)-2-Acetolactate. (S)-2-Acetolactate + CO2 <=> 2 Pyruvate (R00226, EC 2.2.1.6). Catalysed by acetolactate synthase I/II/III large subunit: ilvB1 (Spb1_21060); acetolactate synthase I/III small subunit: ilvH (Spb1_18530).
2. (S)-2-Acetolactate <=> 3-Hydroxy-3-methyl-2-oxobutanoic acid (R05071, EC 1.1.1.86). Catalysed by ketol-acid reductoisomerase: ilvC (Spb1_18540).
3. 3-Hydroxy-3-methyl-2-oxobutanoic acid <=> (R)-2,3-Dihydroxy-3-methylbutanoate. (R)-2,3-Dihydroxy-3-methylbutanoate + NADP+ <=> 3-Hydroxy-3-methyl-2-oxobutanoic acid + NADPH + H+ (R04440, EC 1.1.1.86). Catalysed by ketol-acid reductoisomerase: ilvC.
* Alternative to steps 2-3: (S)-2-Acetolactate => (R)-2,3-Dihydroxy-3-methylbutanoate. (R)-2,3-Dihydroxy-3-methylbutanoate + NADP+ <=> (S)-2-Acetolactate + NADPH + H+ (R04439, EC 1.1.1.86). Catalysed by ketol-acid reductoisomerase: ilvC.
4. (R)-2,3-Dihydroxy-3-methylbutanoate <=> 3-Methyl-2-oxobutanoic acid. (R)-2,3-Dihydroxy-3-methylbutanoate <=> 3-Methyl-2-oxobutanoic acid + H2O (R04441, EC 4.2.1.9). Catalysed by dihydroxy-acid dehydratase: ilvD (Spb1_39640).
5. 3-Methyl-2-oxobutanoic acid <=> L-Valine. L-Valine + 2-Oxoglutarate <=> 3-Methyl-2-oxobutanoic acid + L-Glutamate (R01214, EC 2.6.1.42). Catalysed by branched-chain amino acid aminotransferase: ilvE_1 (Spb1_01580), ilvE_2 (Spb1_27620).
6. New starting compound: 2-Oxobutanoate <=> (S)-2-Aceto-2-hydroxybutanoate. Pyruvate + 2-Oxobutanoate <=> (S)-2-Aceto-2-hydroxybutanoate + CO2 (R08648, EC 2.2.1.6). Catalysed by acetolactate synthase I/II/III large subunit: ilvB1; acetolactate synthase I/III small subunit: ilvH.
7. (S)-2-Aceto-2-hydroxybutanoate <=> (R)-3-Hydroxy-3-methyl-2-oxopentanoate (R05069, EC 1.1.1.86). Catalysed by ketol-acid reductoisomerase: ilvC.
8. (R)-3-Hydroxy-3-methyl-2-oxopentanoate <=> (R)-2,3-Dihydroxy-3-methylpentanoate. (R)-2,3-Dihydroxy-3-methylpentanoate + NADP+ <=> (R)-3-Hydroxy-3-methyl-2-oxopentanoate + NADPH + H+ (R05068, EC 1.1.1.86). Catalysed by ketol-acid reductoisomerase: ilvC.
9. (R)-2,3-Dihydroxy-3-methylpentanoate <=> (S)-3-Methyl-2-oxopentanoic acid. (R)-2,3-Dihydroxy-3-methylpentanoate <=> (S)-3-Methyl-2-oxopentanoic acid + H2O (R05070, EC 4.2.1.9). Catalysed by dihydroxy-acid dehydratase: ilvD.
10. (S)-3-Methyl-2-oxopentanoic acid <=> L-Isoleucine. L-Isoleucine + 2-Oxoglutarate <=> (S)-3-Methyl-2-oxopentanoic acid + L-Glutamate (R02199, EC 2.6.1.42). Catalysed by branched-chain amino acid aminotransferase: ilvE_1, ilvE_2.

## Reaction sequence 2
1. 5-Phospho-alpha-D-ribose 1-diphosphate <=> 1-(5-Phospho-D-ribosyl)-ATP. 1-(5-Phospho-D-ribosyl)-ATP + Diphosphate <=> ATP + 5-Phospho-alpha-D-ribose 1-diphosphate (R01071, EC 2.4.2.17). Catalysed by ATP phosphoribosyltransferase: hisG (Spb1_31090).
2. 1-(5-Phospho-D-ribosyl)-ATP <=> Phosphoribosyl-AMP. 1-(5-Phospho-D-ribosyl)-ATP + H2O <=> Phosphoribosyl-AMP + Diphosphate (R04035, EC 3.6.1.31). Catalysed by phosphoribosyl-ATP pyrophosphohydrolase: Spb1_23670.
3. Phosphoribosyl-AMP <=> 5-(5-Phospho-D-ribosylaminoformimino)-1-(5-phosphoribosyl)-imidazole-4-carboxamide. Phosphoribosyl-AMP + H2O <=> 5-(5-Phospho-D-ribosylaminoformimino)-1-(5-phosphoribosyl)-imidazole-4-carboxamide (R04037, EC 3.5.4.19). Catalysed by phosphoribosyl-AMP cyclohydrolase: Spb1_31080.
4. 5-(5-Phospho-D-ribosylaminoformimino)-1-(5-phosphoribosyl)-imidazole-4-carboxamide <=> N-(5'-Phospho-D-1'-ribulosylformimino)-5-amino-1-(5''-phospho-D-ribosyl)-4-imidazolecarboxamide (R04640, EC 5.3.1.16). Catalysed by phosphoribosylformimino-5-aminoimidazole carboxamide ribotide isomerase: hisA (Spb1_28980); phosphoribosyl isomerase A: Spb1_09010.
5. N-(5'-Phospho-D-1'-ribulosylformimino)-5-amino-1-(5''-phospho-D-ribosyl)-4-imidazolecarboxamide <=> D-erythro-1-(Imidazol-4-yl)glycerol 3-phosphate. N-(5'-Phospho-D-1'-ribulosylformimino)-5-amino-1-(5''-phospho-D-ribosyl)-4-imidazolecarboxamide + L-Glutamine <=> D-erythro-1-(Imidazol-4-yl)glycerol 3-phosphate + 1-(5'-Phosphoribosyl)-5-amino-4-imidazolecarboxamide + L-Glutamate (R04558, EC 4.3.2.10). Catalysed by imidazole glycerol-phosphate synthase subunit HisF: hisF (Spb1_35890); imidazole glycerol-phosphate synthase subunit HisH: hisH1 (Spb1_28990).
6. D-erythro-1-(Imidazol-4-yl)glycerol 3-phosphate <=> 3-(Imidazol-4-yl)-2-oxopropyl phosphate. D-erythro-1-(Imidazol-4-yl)glycerol 3-phosphate <=> 3-(Imidazol-4-yl)-2-oxopropyl phosphate + H2O (R03457, EC 4.2.1.19). Catalysed by imidazoleglycerol-phosphate dehydratase: hisB (Spb1_00040).
7. 3-(Imidazol-4-yl)-2-oxopropyl phosphate <=> L-Histidinol phosphate. L-Histidinol phosphate + 2-Oxoglutarate <=> 3-(Imidazol-4-yl)-2-oxopropyl phosphate + L-Glutamate (R03243, EC 2.6.1.9). Catalysed by histidinol-phosphate aminotransferase: hisC (Spb1_00050).
8. L-Histidinol phosphate <=> L-Histidinol. L-Histidinol phosphate + H2O <=> L-Histidinol + Orthophosphate (R03013, EC 3.1.3.15). Catalysed by histidinol-phosphatase: hisN (Spb1_30810).
9. L-Histidinol <=> L-Histidinal. L-Histidinol + NAD+ <=> L-Histidinal + NADH + H+ (R03012, EC 1.1.1.23). Catalysed by histidinol dehydrogenase: hisD (Spb1_29450).
10. L-Histidinal <=> L-Histidine. L-Histidinal + H2O + NAD+ <=> L-Histidine + NADH + H+ (R01163, EC 1.1.1.23). Catalysed by histidinol dehydrogenase: hisD.

## Reaction sequence 3
1. D-Glyceraldehyde 3-phosphate + Pyruvate <=> 1-Deoxy-D-xylulose 5-phosphate. Pyruvate + D-Glyceraldehyde 3-phosphate <=> 1-Deoxy-D-xylulose 5-phosphate + CO2 (R05636, EC 2.2.1.7). Catalysed by 1-deoxy-D-xylulose-5-phosphate synthase: dxs_2 (Spb1_32270).
2. 1-Deoxy-D-xylulose 5-phosphate <=> 2-C-Methyl-D-erythritol 4-phosphate. 2-C-Methyl-D-erythritol 4-phosphate + NADP+ <=> 1-Deoxy-D-xylulose 5-phosphate + NADPH + H+ (R05688, EC 1.1.1.267). Catalysed by 1-deoxy-D-xylulose-5-phosphate reductoisomerase: dxr (Spb1_40400).
3. 2-C-Methyl-D-erythritol 4-phosphate <=> 4-(Cytidine 5'-diphospho)-2-C-methyl-D-erythritol. 2-C-Methyl-D-erythritol 4-phosphate + CTP <=> 4-(Cytidine 5'-diphospho)-2-C-methyl-D-erythritol + Diphosphate (R05633, EC 2.7.7.60). Catalysed by 2-C-methyl-D-erythritol 4-phosphate cytidylyltransferase: ispD (Spb1_16520).
4. 4-(Cytidine 5'-diphospho)-2-C-methyl-D-erythritol <=> 2-Phospho-4-(cytidine 5'-diphospho)-2-C-methyl-D-erythritol. 4-(Cytidine 5'-diphospho)-2-C-methyl-D-erythritol + ATP <=> 2-Phospho-4-(cytidine 5'-diphospho)-2-C-methyl-D-erythritol + ADP (R05634, EC 2.7.1.148). Catalysed by 4-diphosphocytidyl-2-C-methyl-D-erythritol kinase: ispE (Spb1_35380).
5. 2-Phospho-4-(cytidine 5'-diphospho)-2-C-methyl-D-erythritol <=> 2-C-Methyl-D-erythritol 2,4-cyclodiphosphate. 2-Phospho-4-(cytidine 5'-diphospho)-2-C-methyl-D-erythritol <=> 2-C-Methyl-D-erythritol 2,4-cyclodiphosphate + CMP (R05637, EC 4.6.1.12). Catalysed by 2-C-methyl-D-erythritol 2,4-cyclodiphosphate synthase: ispF (Spb1_32340).
6. 2-C-Methyl-D-erythritol 2,4-cyclodiphosphate <=> 1-Hydroxy-2-methyl-2-butenyl 4-diphosphate. 2-C-Methyl-D-erythritol 2,4-cyclodiphosphate + 2 Reduced ferredoxin <=> 1-Hydroxy-2-methyl-2-butenyl 4-diphosphate + H2O + 2 Oxidized ferredoxin (R08689, EC 1.17.7.1). Catalysed by (E)-4-hydroxy-3-methylbut-2-enyl-diphosphate synthase: ispG (Spb1_13940). Alternatively: 1-Hydroxy-2-methyl-2-butenyl 4-diphosphate + H2O + Oxidized flavodoxin <=> 2-C-Methyl-D-erythritol 2,4-cyclodiphosphate + Reduced flavodoxin (R10859, EC 1.17.7.3). Catalysed by (E)-4-hydroxy-3-methylbut-2-enyl-diphosphate synthase: ispG.
7. 1-Hydroxy-2-methyl-2-butenyl 4-diphosphate <=> Isopentenyl diphosphate. 1-Hydroxy-2-methyl-2-butenyl 4-diphosphate + 2 Reduced ferredoxin + 2 H+ <=> Isopentenyl diphosphate + 2 Oxidized ferredoxin + H2O (R05884, EC 1.17.7.4). Catalysed by 4-hydroxy-3-methylbut-2-en-1-yl diphosphate reductase: ispH (Spb1_00430).
8. Isopentenyl diphosphate <=> Dimethylallyl diphosphate (R01123, EC 5.3.3.2). Catalysed by isopentenyl-diphosphate Delta-isomerase: Spb1_38540.

## Reaction sequence 4
1. L-Aspartate <=> 4-Phospho-L-aspartate. ATP + L-Aspartate <=> ADP + 4-Phospho-L-aspartate (R00480, EC 2.7.2.4). Catalysed by aspartate kinase: lysC (Spb1_21250).
2. 4-Phospho-L-aspartate <=> L-Aspartate 4-semialdehyde. L-Aspartate 4-semialdehyde + Orthophosphate + NADP+ <=> 4-Phospho-L-aspartate + NADPH + H+ (R02291, EC 1.2.1.11). Catalysed by aspartate-semialdehyde dehydrogenase: asd (Spb1_26260).
3. L-Aspartate 4-semialdehyde <=> (2S,4S)-4-Hydroxy-2,3,4,5-tetrahydrodipicolinate. L-Aspartate 4-semialdehyde + Pyruvate <=> (2S,4S)-4-Hydroxy-2,3,4,5-tetrahydrodipicolinate + H2O (R10147, EC 4.3.3.7). Catalysed by 4-hydroxy-tetrahydrodipicolinate synthase: dapA_1 (Spb1_20670), dapA_2 (Spb1_25270).
4. (2S,4S)-4-Hydroxy-2,3,4,5-tetrahydrodipicolinate <=> 2,3,4,5-Tetrahydrodipicolinate. 2,3,4,5-Tetrahydrodipicolinate + NAD+ + H2O <=> (2S,4S)-4-Hydroxy-2,3,4,5-tetrahydrodipicolinate + NADH + H+ (R04198, EC 1.17.1.8). Catalysed by 4-hydroxy-tetrahydrodipicolinate reductase: dapB (Spb1_39990). Alternatively: 2,3,4,5-Tetrahydrodipicolinate + NADP+ + H2O <=> (2S,4S)-4-Hydroxy-2,3,4,5-tetrahydrodipicolinate + NADPH + H+ (R04199, EC 1.17.1.8). Catalysed by 4-hydroxy-tetrahydrodipicolinate reductase: dapB.
5. 2,3,4,5-Tetrahydrodipicolinate <=> LL-2,6-Diaminoheptanedioate. LL-2,6-Diaminoheptanedioate + 2-Oxoglutarate <=> 2,3,4,5-Tetrahydrodipicolinate + L-Glutamate + H2O (R07613, EC 2.6.1.83). Catalysed by LL-diaminopimelate aminotransferase: dapL (Spb1_05600).
6. LL-2,6-Diaminoheptanedioate <=> meso-2,6-Diaminoheptanedioate (R02735, EC 5.1.1.7). Catalysed by diaminopimelate epimerase: dapF (Spb1_09470).
7. meso-2,6-Diaminoheptanedioate <=> L-Lysine. meso-2,6-Diaminoheptanedioate <=> L-Lysine + CO2 (R00451, EC 4.1.1.20). Catalysed by diaminopimelate decarboxylase: lysA (Spb1_26250).

## Reaction sequence 5
1. Phosphoenolpyruvate + D-Erythrose 4-phosphate <=> 2-Dehydro-3-deoxy-D-arabino-heptonate 7-phosphate. Phosphoenolpyruvate + D-Erythrose 4-phosphate + H2O <=> 2-Dehydro-3-deoxy-D-arabino-heptonate 7-phosphate + Orthophosphate (R01826, EC 2.5.1.54). Catalysed by 3-deoxy-7-phosphoheptulonate synthase: aroF (Spb1_09020).
2. 2-Dehydro-3-deoxy-D-arabino-heptonate 7-phosphate <=> 3-Dehydroquinate. 2-Dehydro-3-deoxy-D-arabino-heptonate 7-phosphate <=> 3-Dehydroquinate + Orthophosphate (R03083, EC 4.2.3.4). Catalysed by 3-dehydroquinate synthase: aroB (Spb1_07450).
3. 3-Dehydroquinate <=> 3-Dehydroshikimate. 3-Dehydroquinate <=> 3-Dehydroshikimate + H2O (R03084, EC 4.2.1.10). Catalysed by 3-dehydroquinate dehydratase / shikimate dehydrogenase: Spb1_23510, aroE (Spb1_26840).
4. 3-Dehydroshikimate <=> Shikimate. Shikimate + NADP+ <=> 3-Dehydroshikimate + NADPH + H+ (R02413, EC 1.1.1.25). Catalysed by 3-dehydroquinate dehydratase / shikimate dehydrogenase: Spb1_23510, aroE.
5. Shikimate <=> Shikimate 3-phosphate. ATP + Shikimate <=> ADP + Shikimate 3-phosphate (R02412, EC 2.7.1.71). Catalysed by shikimate kinase: aroK (Spb1_26850).
6. Shikimate 3-phosphate <=> 5-O-(1-Carboxyvinyl)-3-phosphoshikimate. Phosphoenolpyruvate + Shikimate 3-phosphate <=> Orthophosphate + 5-O-(1-Carboxyvinyl)-3-phosphoshikimate (R03460, EC 2.5.1.19). Catalysed by 3-phosphoshikimate 1-carboxyvinyltransferase: aroA (Spb1_17320).
7. 5-O-(1-Carboxyvinyl)-3-phosphoshikimate <=> Chorismate. 5-O-(1-Carboxyvinyl)-3-phosphoshikimate <=> Chorismate + Orthophosphate (R01714, EC 4.2.3.5). Catalysed by chorismate synthase: aroC (Spb1_25550).

## Reaction sequence 6
1. Chorismate <=> Anthranilate. Chorismate + Ammonia <=> Anthranilate + Pyruvate + H2O (R00985, EC 4.1.3.27). Catalysed by anthranilate synthase component I: trpE (Spb1_16550); anthranilate synthase component II: trpG_1 (Spb1_08210). Alternatively: Chorismate + L-Glutamine <=> Anthranilate + Pyruvate + L-Glutamate (R00986, EC 4.1.3.27). Catalysed by anthranilate synthase component I: trpE; anthranilate synthase component II: trpG_1.
2. Anthranilate <=> N-(5-Phospho-D-ribosyl)anthranilate. N-(5-Phospho-D-ribosyl)anthranilate + Diphosphate <=> Anthranilate + 5-Phospho-alpha-D-ribose 1-diphosphate (R01073, EC 2.4.2.18). Catalysed by anthranilate phosphoribosyltransferase: trpD (Spb1_15750).
3. N-(5-Phospho-D-ribosyl)anthranilate <=> 1-(2-Carboxyphenylamino)-1-deoxy-D-ribulose 5-phosphate (R03509, EC 5.3.1.24). Catalysed by phosphoribosylanthranilate isomerase: trpF (Spb1_05920); phosphoribosyl isomerase A: Spb1_09010.
4. 1-(2-Carboxyphenylamino)-1-deoxy-D-ribulose 5-phosphate <=> Indoleglycerol phosphate. 1-(2-Carboxyphenylamino)-1-deoxy-D-ribulose 5-phosphate <=> Indoleglycerol phosphate + CO2 + H2O (R03508, EC 4.1.1.48). Catalysed by indole-3-glycerol phosphate synthase: trpC (Spb1_29690).
5. Indoleglycerol phosphate <=> L-Tryptophan. L-Serine + Indoleglycerol phosphate <=> L-Tryptophan + D-Glyceraldehyde 3-phosphate + H2O (R02722, EC 4.2.1.20). Catalysed by tryptophan synthase alpha chain: trpA (Spb1_39180); tryptophan synthase beta chain: trpB (Spb1_39190).

## Reaction sequence 7 (genes listed for only part of it)
1. Geranylgeranyl diphosphate <=> Prephytoene diphosphate. 2 Geranylgeranyl diphosphate <=> Diphosphate + Prephytoene diphosphate (R02065, EC 2.5.1.32). Catalysed by 15-cis-phytoene synthase: crtB_1 (Spb1_30220).
2. Prephytoene diphosphate <=> 15-cis-Phytoene. Prephytoene diphosphate <=> Diphosphate + 15-cis-Phytoene (R04218, EC 2.5.1.32). Catalysed by 15-cis-phytoene synthase: crtB_1.
3. 15-cis-Phytoene <=> 15,9'-dicis-Phytofluene. Reaction R09653. No gene is listed for this step.
4. 15,9'-dicis-Phytofluene <=> 9,15,9'-tricis-zeta-Carotene. Reaction R09654. No gene is listed for this step.
5. 9,15,9'-tricis-zeta-Carotene <=> 9,9'-dicis-zeta-Carotene. Reaction R09655. No gene is listed for this step.
6. 9,9'-dicis-zeta-Carotene <=> 7,9,9'-tricis-Neurosporene. Reaction R09656. No gene is listed for this step.
7. 7,9,9'-tricis-Neurosporene <=> 7,9,7',9'-tetracis-Lycopene. Reaction R09658. No gene is listed for this step.
8. 7,9,7',9'-tetracis-Lycopene <=> Lycopene. Reaction R07512. No gene is listed for this step.
9. From the product of step 2: 15-cis-Phytoene <=> all-trans-Phytofluene. 15-cis-Phytoene + Acceptor <=> all-trans-Phytofluene + Reduced acceptor (R09692, EC 1.3.99.28, 1.3.99.29, 1.3.99.31). Catalysed by phytoene desaturase: carC (Spb1_35090).
10. all-trans-Phytofluene <=> all-trans-zeta-Carotene. all-trans-Phytofluene + Acceptor <=> all-trans-zeta-Carotene + Reduced acceptor (R04787, EC 1.3.99.28, 1.3.99.29, 1.3.99.31). Catalysed by phytoene desaturase: carC.
11. all-trans-zeta-Carotene <=> all-trans-Neurosporene. all-trans-zeta-Carotene + Reduced acceptor + Oxygen <=> all-trans-Neurosporene + 2 H2O + Acceptor (R04798, EC 1.3.99.26, 1.3.99.28, 1.3.99.31). Catalysed by phytoene desaturase: carC.
12. all-trans-Neurosporene <=> Lycopene. all-trans-Neurosporene + Reduced acceptor + Oxygen <=> Lycopene + Acceptor + 2 H2O (R04800, EC 1.3.99.26, 1.3.99.31). Catalysed by phytoene desaturase: carC.

## Reaction sequence 8
1. L-Valine <=> 3-Methyl-2-oxobutanoic acid. Reaction R01214 (ilvE_1, ilvE_2), as in step 5 of reaction sequence 1.
2. 3-Methyl-2-oxobutanoic acid <=> 2-Dehydropantoate. 5,10-Methylenetetrahydrofolate + 3-Methyl-2-oxobutanoic acid + H2O <=> Tetrahydrofolate + 2-Dehydropantoate (R01226, EC 2.1.2.11). Catalysed by 3-methyl-2-oxobutanoate hydroxymethyltransferase: panB (Spb1_24840).
3. 2-Dehydropantoate <=> (R)-Pantoate. (R)-Pantoate + NADP+ <=> 2-Dehydropantoate + NADPH + H+ (R02472, EC 1.1.1.169). Catalysed by 2-dehydropantoate 2-reductase: Spb1_37370.
4. New starting compound: L-Aspartate <=> beta-Alanine. L-Aspartate <=> beta-Alanine + CO2 (R00489, EC 4.1.1.11). Catalysed by aspartate 1-decarboxylase: panD (Spb1_06510).
5. (R)-Pantoate + beta-Alanine <=> Pantothenate. ATP + (R)-Pantoate + beta-Alanine <=> AMP + Diphosphate + Pantothenate (R02473, EC 6.3.2.1). Catalysed by pantoate--beta-alanine ligase: panC (Spb1_30320).

## Reaction sequence 9
1. 3-Methyl-2-oxobutanoic acid + Acetyl-CoA <=> alpha-Isopropylmalate. alpha-Isopropylmalate + CoA <=> Acetyl-CoA + 3-Methyl-2-oxobutanoic acid + H2O (R01213, EC 2.3.3.13). Catalysed by 2-isopropylmalate synthase: leuA_1 (Spb1_08640), leuA_2 (Spb1_18840), leuA_3 (Spb1_28890).
2. alpha-Isopropylmalate <=> (2R,3S)-3-Isopropylmalate. alpha-Isopropylmalate <=> 2-Isopropylmaleate + H2O (R03968, EC 4.2.1.33). Catalysed by 3-isopropylmalate/(R)-2-methylmalate dehydratase large subunit: leuC (Spb1_10990); 3-isopropylmalate/(R)-2-methylmalate dehydratase small subunit: leuD (Spb1_10970). Then: (2R,3S)-3-Isopropylmalate <=> 2-Isopropylmaleate + H2O (R04001, EC 4.2.1.33). Catalysed by 3-isopropylmalate/(R)-2-methylmalate dehydratase large subunit: leuC; 3-isopropylmalate/(R)-2-methylmalate dehydratase small subunit: leuD.
3. (2R,3S)-3-Isopropylmalate => 4-Methyl-2-oxopentanoate. (2R,3S)-3-Isopropylmalate + NAD+ <=> (2S)-2-Isopropyl-3-oxosuccinate + NADH + H+ (R04426, EC 1.1.1.85). Catalysed by 3-isopropylmalate dehydrogenase: leuB (Spb1_02910). Then: 4-Methyl-2-oxopentanoate + CO2 <=> (2S)-2-Isopropyl-3-oxosuccinate (R01652). Non-enzymatic.

## Reaction sequence 10
1. D-Glucose 1-phosphate <=> dTDP-glucose. dTTP + D-Glucose 1-phosphate <=> Diphosphate + dTDP-glucose (R02328, EC 2.7.7.24). Catalysed by glucose-1-phosphate thymidylyltransferase: rmlA1 (Spb1_39770).
2. dTDP-glucose <=> dTDP-4-oxo-6-deoxy-D-glucose. dTDP-glucose <=> dTDP-4-oxo-6-deoxy-D-glucose + H2O (R06513, EC 4.2.1.46). Catalysed by dTDP-glucose 4,6-dehydratase: rfbB_1 (Spb1_00680).
3. dTDP-4-oxo-6-deoxy-D-glucose <=> dTDP-4-dehydro-beta-L-rhamnose (R06514, EC 5.1.3.13). Catalysed by dTDP-4-dehydrorhamnose 3,5-epimerase: rmlC (Spb1_23370).
4. dTDP-4-dehydro-beta-L-rhamnose <=> dTDP-L-rhamnose. dTDP-L-rhamnose + NADP+ <=> dTDP-4-dehydro-beta-L-rhamnose + NADPH + H+ (R02777, EC 1.1.1.133). Catalysed by dTDP-4-dehydrorhamnose reductase: strL (Spb1_40130).

## Reaction sequence 11
1. Dimethylallyl diphosphate + Isopentenyl diphosphate <=> Geranyl diphosphate. Dimethylallyl diphosphate + Isopentenyl diphosphate <=> Diphosphate + Geranyl diphosphate (R01658, EC 2.5.1.1). Catalysed by geranylgeranyl diphosphate synthase, type II: Spb1_32280, Spb1_36730.
2. Geranyl diphosphate + Isopentenyl diphosphate <=> trans,trans-Farnesyl diphosphate. Geranyl diphosphate + Isopentenyl diphosphate <=> Diphosphate + trans,trans-Farnesyl diphosphate (R02003, EC 2.5.1.10). Catalysed by geranylgeranyl diphosphate synthase, type II: Spb1_32280, Spb1_36730.
3. trans,trans-Farnesyl diphosphate + Isopentenyl diphosphate <=> Geranylgeranyl diphosphate. trans,trans-Farnesyl diphosphate + Isopentenyl diphosphate <=> Diphosphate + Geranylgeranyl diphosphate (R02061, EC 2.5.1.29). Catalysed by geranylgeranyl diphosphate synthase, type II: Spb1_32280, Spb1_36730.

## Reaction sequence 12
1. L-Serine <=> O-Acetyl-L-serine. L-Serine + Acetyl-CoA <=> O-Acetyl-L-serine + CoA (R00586, EC 2.3.1.30). Catalysed by serine O-acetyltransferase: cysE (Spb1_19640).
2. O-Acetyl-L-serine + Hydrogen sulfide <=> L-Cysteine. O-Acetyl-L-serine + Hydrogen sulfide <=> L-Cysteine + Acetate (R00897, EC 2.5.1.47). Catalysed by cysteine synthase: cysK_1 (Spb1_35000), cysK_2 (Spb1_39860).

## Reaction sequence 13 (genes listed for only part of it)
1. L-Glutamate <=> L-Glutamyl-tRNA(Glu). tRNA(Glu) + L-Glutamate + ATP <=> L-Glutamyl-tRNA(Glu) + Diphosphate + AMP (R05578, EC 6.1.1.17). Catalysed by glutamyl-tRNA synthetase: gltX (Spb1_34250), gltX2 (Spb1_40600).
2. L-Glutamyl-tRNA(Glu) <=> (S)-4-Amino-5-oxopentanoate. L-Glutamyl-tRNA(Glu) + NADPH + H+ <=> (S)-4-Amino-5-oxopentanoate + tRNA(Glu) + NADP+ (R04109, EC 1.2.1.70). Catalysed by glutamyl-tRNA reductase: hemA (Spb1_19530).
3. (S)-4-Amino-5-oxopentanoate <=> 5-Aminolevulinate. 5-Aminolevulinate <=> (S)-4-Amino-5-oxopentanoate (R02272, EC 5.4.3.8). Catalysed by glutamate-1-semialdehyde 2,1-aminomutase: hemL (Spb1_35140).
4. 5-Aminolevulinate <=> Porphobilinogen. 2 5-Aminolevulinate <=> Porphobilinogen + 2 H2O (R00036, EC 4.2.1.24). Catalysed by porphobilinogen synthase: hemB (Spb1_23560).
5. Porphobilinogen <=> Hydroxymethylbilane. 4 Porphobilinogen + H2O <=> Hydroxymethylbilane + 4 Ammonia (R00084, EC 2.5.1.61). Catalysed by hydroxymethylbilane synthase: hemC (Spb1_39280).
6. Hydroxymethylbilane <=> Uroporphyrinogen III. Hydroxymethylbilane <=> Uroporphyrinogen III + H2O (R03165, EC 4.2.1.75). Catalysed by uroporphyrinogen-III synthase: Spb1_30660; uroporphyrinogen III methyltransferase / synthase: nasF (Spb1_23650).
7. Uroporphyrinogen III <=> Coproporphyrinogen III. Uroporphyrinogen III <=> Coproporphyrinogen III + 4 CO2 (R03197, EC 4.1.1.37). Catalysed by uroporphyrinogen decarboxylase: hemE (Spb1_30650).
8. Coproporphyrinogen III <=> Protoporphyrinogen IX. Reaction R03220 or R06895. No gene is listed for this step.
9. Protoporphyrinogen IX <=> Protoporphyrin. Protoporphyrinogen IX + 3 Oxygen <=> Protoporphyrin + 3 Hydrogen peroxide (R03222, EC 1.3.3.4). Catalysed by protoporphyrinogen/coproporphyrinogen III oxidase: hemY (Spb1_30640).
10. Protoporphyrin <=> Heme. Protoporphyrin + Fe2+ <=> Heme + 2 H+ (R00310, EC 4.98.1.1). Catalysed by protoporphyrin/coproporphyrin ferrochelatase: hemH (Spb1_27290).

## Reaction sequence 14 (genes listed for only part of it)
1. GTP <=> 2,5-Diamino-6-(5-phospho-D-ribosylamino)pyrimidin-4(3H)-one. GTP + 4 H2O <=> Formate + 2,5-Diamino-6-(5-phospho-D-ribosylamino)pyrimidin-4(3H)-one + 2 Orthophosphate (R00425, EC 3.5.4.25). Catalysed by 3,4-dihydroxy 2-butanone 4-phosphate synthase / GTP cyclohydrolase II: ribBA (Spb1_30560).
2. 2,5-Diamino-6-(5-phospho-D-ribosylamino)pyrimidin-4(3H)-one <=> 5-Amino-6-(5'-phosphoribosylamino)uracil. 2,5-Diamino-6-(5-phospho-D-ribosylamino)pyrimidin-4(3H)-one + H2O <=> 5-Amino-6-(5'-phosphoribosylamino)uracil + Ammonia (R03459, EC 3.5.4.26). Catalysed by diaminohydroxyphosphoribosylaminopyrimidine deaminase / 5-amino-6-(5-phosphoribosylamino)uracil reductase: ribD (Spb1_00480).
3. 5-Amino-6-(5'-phosphoribosylamino)uracil <=> 5-Amino-6-(5'-phospho-D-ribitylamino)uracil. 5-Amino-6-(5'-phospho-D-ribitylamino)uracil + NADP+ <=> 5-Amino-6-(5'-phosphoribosylamino)uracil + NADPH + H+ (R03458, EC 1.1.1.193). Catalysed by diaminohydroxyphosphoribosylaminopyrimidine deaminase / 5-amino-6-(5-phosphoribosylamino)uracil reductase: ribD.
4. 5-Amino-6-(5'-phospho-D-ribitylamino)uracil <=> 5-Amino-6-(1-D-ribitylamino)uracil. Reaction R07280. No gene is listed for this step.
5. New starting compound: D-Ribulose 5-phosphate <=> L-3,4-Dihydroxybutan-2-one 4-phosphate. D-Ribulose 5-phosphate <=> L-3,4-Dihydroxybutan-2-one 4-phosphate + Formate (R07281, EC 4.1.99.12). Catalysed by 3,4-dihydroxy 2-butanone 4-phosphate synthase / GTP cyclohydrolase II: ribBA.
6. 5-Amino-6-(1-D-ribitylamino)uracil + L-3,4-Dihydroxybutan-2-one 4-phosphate <=> 6,7-Dimethyl-8-(D-ribityl)lumazine. 5-Amino-6-(1-D-ribitylamino)uracil + L-3,4-Dihydroxybutan-2-one 4-phosphate <=> 6,7-Dimethyl-8-(D-ribityl)lumazine + 2 H2O + Orthophosphate (R04457, EC 2.5.1.78). Catalysed by 6,7-dimethyl-8-ribityllumazine synthase: ribH (Spb1_03120).
7. 6,7-Dimethyl-8-(D-ribityl)lumazine <=> Riboflavin. 2 6,7-Dimethyl-8-(D-ribityl)lumazine <=> Riboflavin + 5-Amino-6-(1-D-ribitylamino)uracil (R00066, EC 2.5.1.9). Catalysed by riboflavin synthase: ribE (Spb1_33750).
8. Riboflavin <=> FMN. ATP + Riboflavin <=> ADP + FMN (R00549, EC 2.7.1.26). Catalysed by riboflavin kinase / FMN adenylyltransferase: ribF (Spb1_15010).
9. FMN <=> FAD. ATP + FMN <=> Diphosphate + FAD (R00161, EC 2.7.7.2). Catalysed by riboflavin kinase / FMN adenylyltransferase: ribF.

## Reaction sequence 15 (genes listed for only part of it)
1. L-Glutamyl-tRNA(Glu) <=> (S)-4-Amino-5-oxopentanoate. Reaction R04109 (hemA), as in step 2 of reaction sequence 13.
2. (S)-4-Amino-5-oxopentanoate <=> 5-Aminolevulinate. Reaction R02272 (hemL), as in step 3 of reaction sequence 13.
3. 5-Aminolevulinate <=> Porphobilinogen. Reaction R00036 (hemB), as in step 4 of reaction sequence 13.
4. Porphobilinogen <=> Hydroxymethylbilane. Reaction R00084 (hemC), as in step 5 of reaction sequence 13.
5. Hydroxymethylbilane <=> Uroporphyrinogen III. Reaction R03165 (Spb1_30660, nasF), as in step 6 of reaction sequence 13.
6. Uroporphyrinogen III <=> Precorrin 2. 2 S-Adenosyl-L-methionine + Uroporphyrinogen III <=> 2 S-Adenosyl-L-homocysteine + Precorrin 2 (R03194, EC 2.1.1.107). Catalysed by uroporphyrinogen III methyltransferase / synthase: nasF.
7. Precorrin 2 <=> Sirohydrochlorin. Reaction R03947. No gene is listed for this step.
8. Sirohydrochlorin <=> Siroheme. Siroheme + 2 H+ <=> Fe2+ + Sirohydrochlorin (R02864, EC 4.99.1.4). Catalysed by sirohydrochlorin ferrochelatase: cbiX (Spb1_36590).

## Reaction sequence 16 (genes listed for only part of it)
1. L-Aspartate <=> 4-Phospho-L-aspartate. Reaction R00480 (lysC), as in step 1 of reaction sequence 4.
2. 4-Phospho-L-aspartate <=> L-Aspartate 4-semialdehyde. Reaction R02291 (asd), as in step 2 of reaction sequence 4.
3. L-Aspartate 4-semialdehyde <=> L-Homoserine. L-Homoserine + NAD+ <=> L-Aspartate 4-semialdehyde + NADH + H+ (R01773, EC 1.1.1.3). Catalysed by homoserine dehydrogenase: hom (Spb1_35760). Alternatively: L-Homoserine + NADP+ <=> L-Aspartate 4-semialdehyde + NADPH + H+ (R01775, EC 1.1.1.3). Catalysed by homoserine dehydrogenase: hom.
4. L-Homoserine <=> O-Phospho-L-homoserine. Reaction R01771. No gene is listed for this step.
5. O-Phospho-L-homoserine <=> L-Threonine. O-Phospho-L-homoserine + H2O <=> L-Threonine + Orthophosphate (R01466, EC 4.2.3.1). Catalysed by threonine synthase: thrC (Spb1_37220).

## Reaction sequence 17 (genes listed for only part of it)
1. Ammonia <=> L-Glutamine. ATP + L-Glutamate + Ammonia <=> ADP + Orthophosphate + L-Glutamine (R00253, EC 6.3.1.2). Catalysed by glutamine synthetase: glnA_1 (Spb1_14670), glnA_2 (Spb1_27440).
2. L-Glutamine <=> Carbamoyl phosphate. 2 ATP + L-Glutamine + HCO3- + H2O <=> 2 ADP + Orthophosphate + L-Glutamate + Carbamoyl phosphate (R00575, EC 6.3.5.5). Catalysed by carbamoyl-phosphate synthase large subunit: carB (Spb1_11090); carbamoyl-phosphate synthase small subunit: carA (Spb1_28520).
3. Carbamoyl phosphate <=> L-Citrulline. Carbamoyl phosphate + L-Ornithine <=> Orthophosphate + L-Citrulline (R01398, EC 2.1.3.3). Catalysed by ornithine carbamoyltransferase: argF (Spb1_35350).
4. L-Citrulline <=> N-(L-Arginino)succinate. ATP + L-Citrulline + L-Aspartate <=> AMP + Diphosphate + N-(L-Arginino)succinate (R01954, EC 6.3.4.5). Catalysed by argininosuccinate synthase: argG (Spb1_07010).
5. N-(L-Arginino)succinate <=> L-Arginine. N-(L-Arginino)succinate <=> Fumarate + L-Arginine (R01086, EC 4.3.2.1). Catalysed by argininosuccinate lyase: Spb1_27630.
6. L-Arginine <=> CO2 + Ammonia. Reaction R13308. No gene is listed for this step.

## Reaction sequence 18 (genes listed for only part of it)
1. Acetyl-CoA + Oxaloacetate <=> Citrate. Citrate + CoA <=> Acetyl-CoA + H2O + Oxaloacetate (R00351, EC 2.3.3.1, 2.3.3.5). Catalysed by citrate synthase: citZ (Spb1_15340); 2-methylcitrate synthase: citZ (Spb1_15340), prpC (Spb1_37200).
2. Citrate <=> cis-Aconitate. Citrate <=> cis-Aconitate + H2O (R01325, EC 4.2.1.3). Catalysed by aconitate hydratase: acn (Spb1_30630).
3. cis-Aconitate <=> Isocitrate. Isocitrate <=> cis-Aconitate + H2O (R01900, EC 4.2.1.3). Catalysed by aconitate hydratase: acn.
4. Isocitrate <=> Glyoxylate. Reaction R00479. No gene is listed for this step.
5. Acetyl-CoA + Glyoxylate => (S)-Malate. Reaction R00472 or R00473 then R10612. No gene is listed for this step.
6. (S)-Malate <=> Oxaloacetate. (S)-Malate + NAD+ <=> Oxaloacetate + NADH + H+ (R00342, EC 1.1.1.37). Catalysed by malate dehydrogenase: mdh (Spb1_18250).

## Reaction sequence 19 (genes listed for only part of it)
1. D-Glucose 1-phosphate <=> ADP-glucose. ATP + D-Glucose 1-phosphate <=> Diphosphate + ADP-glucose (R00948, EC 2.7.7.27). Catalysed by glucose-1-phosphate adenylyltransferase: glgC_1 (Spb1_25420), glgC_2 (Spb1_28050).
2. ADP-glucose <=> Amylose. ADP-glucose + Amylose <=> ADP + Amylose (R02421, EC 2.4.1.21). Catalysed by starch synthase: glgA (Spb1_18240).
3. Amylose <=> Starch (R02110, EC 2.4.1.18). Catalysed by 1,4-alpha-glucan branching enzyme: glgB_1 (Spb1_11800), glgB_2 (Spb1_30060).
4. Starch <=> Maltodextrin. Starch + n H2O <=> (n+1) Maltodextrin (R11261, EC 3.2.1.68). Catalysed by isoamylase: glgX_1 (Spb1_05450), glgX_2 (Spb1_34630).
5. Maltodextrin <=> 1-alpha-D-[(1->4)-alpha-D-Glucosyl](n-1)-alpha-D-glucopyranoside. Reaction R01824. No gene is listed for this step.
6. 1-alpha-D-[(1->4)-alpha-D-Glucosyl](n-1)-alpha-D-glucopyranoside <=> alpha,alpha-Trehalose. Reaction R11256. No gene is listed for this step.

## Reaction sequence 20
1. Chorismate <=> Prephenate (R01715, EC 5.4.99.5). Catalysed by chorismate mutase: aroH (Spb1_28440); chorismate mutase / prephenate dehydratase: pheA (Spb1_28680).
2. Prephenate <=> Phenylpyruvate. Prephenate <=> Phenylpyruvate + H2O + CO2 (R01373, EC 4.2.1.51). Catalysed by chorismate mutase / prephenate dehydratase: pheA.
3. Phenylpyruvate <=> L-Phenylalanine. L-Phenylalanine + 2-Oxoglutarate <=> Phenylpyruvate + L-Glutamate (R00694, EC 2.6.1.1, 2.6.1.9). Catalysed by aspartate aminotransferase: Spb1_09030; histidinol-phosphate aminotransferase: hisC.

## Further reactions
* trans-Anhydromevalonate 5-phosphate <=> Isopentenyl phosphate. trans-Anhydromevalonate 5-phosphate <=> Isopentenyl phosphate + CO2 (R12895, EC 4.1.1.126). Catalysed by flavin prenyltransferase: Spb1_29260.
* 2-Phosphoglycolate <=> Glycolate. 2-Phosphoglycolate + H2O <=> Glycolate + Orthophosphate (R01334, EC 3.1.3.18). Catalysed by phosphoglycolate phosphatase: gph (Spb1_15500), Spb1_25720.
* Glycolate + Oxygen <=> Glyoxylate + Hydrogen peroxide (R00475, EC 1.1.3.15). Catalysed by glycolate dehydrogenase FAD-linked subunit: Spb1_34420; glycolate dehydrogenase FAD-binding subunit: Spb1_06450; glycolate dehydrogenase iron-sulfur subunit: lutA_2 (Spb1_01830).
* Glycine <=> L-Serine. 5,10-Methylenetetrahydrofolate + Glycine + H2O <=> Tetrahydrofolate + L-Serine (R00945, EC 2.1.2.1). Catalysed by glycine hydroxymethyltransferase: glyA (Spb1_29620).
* Glycine <=> Ammonia. Glycine + Tetrahydrofolate + NAD+ <=> 5,10-Methylenetetrahydrofolate + Ammonia + CO2 + NADH + H+ (R01221, EC 1.4.1.27). Catalysed by glycine cleavage system P protein (glycine dehydrogenase) subunit 1: gcvPA (Spb1_33670); glycine cleavage system P protein (glycine dehydrogenase) subunit 2: gcvPB (Spb1_33680); dihydrolipoyl dehydrogenase: lpd (Spb1_40300); glycine cleavage system T protein (aminomethyltransferase): gcvT (Spb1_32410); glycine cleavage system H protein: gcvH_1 (Spb1_33660), gcvH_2 (Spb1_40320).
* Demethylmenaquinol <=> Menaquinol. Demethylmenaquinol + S-Adenosyl-L-methionine <=> Menaquinol + S-Adenosyl-L-homocysteine (R09736, EC 2.1.1.163). Catalysed by demethylmenaquinone methyltransferase / 2-methoxy-6-polyprenyl-1,4-benzoquinol methylase: ubiE_5 (Spb1_29270).
* 4-Hydroxybenzoate + all-trans-Polyprenyl diphosphate <=> 4-Hydroxy-3-polyprenylbenzoate. all-trans-Polyprenyl diphosphate + 4-Hydroxybenzoate <=> 4-Hydroxy-3-polyprenylbenzoate + Diphosphate (R05000, EC 2.5.1.39). Catalysed by 4-hydroxybenzoate polyprenyltransferase: ubiA (Spb1_04070).
* 4-Hydroxy-3-polyprenylbenzoate <=> 2-Polyprenylphenol. 2-Polyprenylphenol + CO2 <=> 4-Hydroxy-3-polyprenylbenzoate (R04985, EC 4.1.1.98). Catalysed by 4-hydroxy-3-polyprenylbenzoate decarboxylase: Spb1_07890, ubiD (Spb1_29280); flavin prenyltransferase: Spb1_29260.
* 2-Methoxy-6-all-trans-polyprenyl-1,4-benzoquinol <=> 5-Methoxy-2-methyl-3-(all-trans-polyprenyl)benzene-1,4-diol. S-Adenosyl-L-methionine + 2-Methoxy-6-all-trans-polyprenyl-1,4-benzoquinol <=> S-Adenosyl-L-homocysteine + 5-Methoxy-2-methyl-3-(all-trans-polyprenyl)benzene-1,4-diol (R09737, EC 2.1.1.201). Catalysed by demethylmenaquinone methyltransferase / 2-methoxy-6-polyprenyl-1,4-benzoquinol methylase: ubiE_5.
* D-Fructose 6-phosphate <=> D-Mannose 6-phosphate. D-Mannose 6-phosphate <=> D-Fructose 6-phosphate (R00772, EC 5.3.1.8). Catalysed by mannose-6-phosphate isomerase: gmuF (Spb1_22910).
* D-Mannose 6-phosphate <=> D-Mannose 1-phosphate (R01818, EC 5.4.2.8). Catalysed by phosphomannomutase: algC_2 (Spb1_19730); phosphomannomutase / phosphoglucomutase: algC_1 (Spb1_03100).
* D-Mannose 1-phosphate <=> GDP-mannose. GTP + D-Mannose 1-phosphate <=> Diphosphate + GDP-mannose (R00885, EC 2.7.7.13). Catalysed by mannose-1-phosphate guanylyltransferase: manC (Spb1_36940).
* Isopenicillin N <=> Penicillin N (R04147, EC 5.1.1.17). Catalysed by isopenicillin-N epimerase: cefD (Spb1_24620).
* Anthraniloyl-CoA <=> 2-Methylquinolin-4-ol. Anthraniloyl-CoA + 2 Malonyl-CoA <=> 2-Methylquinolin-4-ol + 3 CO2 + 3 CoA (R12049, EC 2.3.1.-). Catalysed by acyl carrier protein: acpP_2 (Spb1_33370), acpP_3 (Spb1_38060), acpP_4 (Spb1_38150), acpP_5 (Spb1_38590).
* Indoleglycerol phosphate <=> Indole. Indoleglycerol phosphate <=> Indole + D-Glyceraldehyde 3-phosphate (R02340, EC 4.2.1.20). Catalysed by tryptophan synthase alpha chain: trpA; tryptophan synthase beta chain: trpB.
* L-Methionine <=> S-Adenosyl-L-methionine. Orthophosphate + Diphosphate + S-Adenosyl-L-methionine <=> ATP + L-Methionine + H2O (R00177, EC 2.5.1.6). Catalysed by S-adenosylmethionine synthetase: Spb1_22210, metK (Spb1_29990).
* Fe-coproporphyrin III <=> Heme. Fe-coproporphyrin III + 2 Hydrogen peroxide <=> Heme + 2 CO2 + 4 H2O (R11522, EC 1.3.98.5). Catalysed by hydrogen peroxide-dependent heme synthase: Spb1_03670.
* L-Arogenate <=> L-Phenylalanine. L-Arogenate <=> L-Phenylalanine + H2O + CO2 (R00691, EC 4.2.1.51). Catalysed by chorismate mutase / prephenate dehydratase: pheA.

This pathway is Biosynthesis of secondary metabolites - Planctopirus ephydatiae.
KEGG pathway peh01110
Class: Pathway map
